MGYG000318321.gff (ParkinsonLab/ChickenGIT_modeling): UDP-N-acetylmuramoyl-pentapeptide biosynthesis III (meso-diaminopimelate containing)
Organism: an organism or community that the file does not name
4 reactions and 4 genes.

1. Phosphoenolpyruvate:UDP-N-acetyl-D-glucosamine 1-carboxyvinyl-transferase, EC 2.5.1.7
   UDP-N-acetylglucosamine + Phosphoenolpyruvate → Phosphate + UDP-N-acetylglucosamine enolpyruvate  (cytosol)
   Genes: MGYG000318321_5_43386_44636

2. D-AlanineD-Alanine ligase (ADP-forming), EC 6.3.2.4
   ATP + 2 D-Alanine → H+ + ADP + Phosphate + Ala-Ala  (cytosol)
   Genes: MGYG000318321_15_33728_34765

3. UDP-N-acetylmuramoyl-L-alanyl-D-glutamate:(L)-meso-2,6-diaminoheptanedioate gamma-ligase (ADP-forming), EC 6.3.2.13
   ATP + meso-2,6-Diaminopimelate + UDP-N-acetylmuramoyl-L-alanyl-D-glutamate → H+ + ADP + Phosphate + UDP-N-acetylmuramoyl-L-alanyl-D-gamma-glutamyl-meso-2-6-diaminopimelate  (cytosol)
   Genes: MGYG000318321_5_38522_39838

4. UDP-N-acetylmuramate:L-alanine ligase (ADP-forming), EC 6.3.2.8
   ATP + L-Alanine + UDP-MurNAc → H+ + ADP + Phosphate + UDP-N-acetylmuramoyl-L-alanine  (cytosol)
   Genes: MGYG000318321_1_165595_164249

Genes: MGYG000318321_5_43386_44636, MGYG000318321_15_33728_34765, MGYG000318321_5_38522_39838, MGYG000318321_1_165595_164249